iAM957_Single-cell_model (extrevaro/CYANICA): Glycine and Serine Metabolism
Organism: an organism or community that the file does not name
3 reactions and 3 genes.

reaction | equation | compartment | EC | gene rule | PMID
phosphoglycerate dehydrogenase | NAD+ + 3-Phospho-D-glycerate → H+ + NADH + 3-Phosphohydroxypyruvate | cytosol | - | Av_3759 | -
phosphoserine transaminase | L-Glutamate + 3-Phosphohydroxypyruvate ⇌ 2-Oxoglutarate + O-Phospho-L-serine | cytosol | - | Av_1171 | -
phosphoserine phosphatase (L-serine) | H2O + O-Phospho-L-serine → Phosphate + L-Serine | cytosol | - | Av_0278 | -

Genes: Av_3759, Av_1171, Av_0278